One subsystem of Generic genome-scale metabolic model of Homo sapiens (QuantitativeBiology/ai-hackathon-humangem), a genome-scale metabolic model of Homo sapiens: 45 reactions and 43 genes.

- [protein]-L-serine + UDP-xylose -> H+ + UDP + Xyl-L-Ser-[protein] in the endoplasmic reticulum. protein xylosyltransferase ([protein]-L-serine) (EC 2.4.2.26), encoded by XYLT2 or XYLT1. Rhea 50192; KEGG R05925; MetaNetX MNXR105263.
- UDP-galactose + Xyl-L-Ser-[protein] -> Gal-Xyl-L-Ser-[protein] + H+ + UDP in the Golgi apparatus. beta-1,4-galactosyltransferase (UDP-galactose) (EC 2.4.1.133), encoded by B4GALT7. Rhea 15297; KEGG R05926; MetaNetX MNXR100017, MNXR109950.
- Gal-Xyl-L-Ser-[protein] + UDP-galactose -> Gal2-Xyl-L-Ser-[protein] + H+ + UDP in the Golgi apparatus. beta-1,3-galactosyltransferase (Gal-Xyl-L-Ser-[protein]) (EC 2.4.1.134), encoded by B3GALT6. Rhea 11780; KEGG R05927; MetaNetX MNXR144935.
- Gal2-Xyl-L-Ser-[protein] + UDP-glucuronate -> 3-beta-D-glucuronosyl-3-beta-D-galactosyl-4-beta-D-galactosyl-O-beta-D-xylosylprotein + H+ + UDP in the Golgi apparatus. beta-1,3-glucuronyltransferase (Gal2-Xyl-L-Ser-[protein]) (EC 2.4.1.135), encoded by B3GAT1 or B3GAT2 or B3GAT3. Rhea 24168; KEGG R05928; MetaNetX MNXR100174.
- 3-beta-D-glucuronosyl-3-beta-D-galactosyl-4-beta-D-galactosyl-O-beta-D-xylosylprotein + UDP-N-acetyl-D-galactosamine -> chondroitin sulfate precursor (GalNAc-GlcA-(Gal)2-Xyl-L-Ser (protein)) + H+ + UDP in the Golgi apparatus. glucuronylgalactosylproteoglycan 4-beta-N-acetylgalactosaminyltransferase (EC 2.4.1.174), encoded by CSGALNACT1 or CSGALNACT2. Rhea 23464; KEGG R05929; MetaNetX MNXR109951, MNXR99995.
- chondroitin sulfate precursor (GalNAc-GlcA-(Gal)2-Xyl-L-Ser (protein)) + 2 PAPS -> chondroitin sulfate A (GalNAc4S-GlcA), B (IdoA2S-GalNAc4S), and E (GalNAc4,6diS-GlcA), precursor 1 + 2 H+ + 2 PAP in the Golgi apparatus. chondroitin 4-sulfotransferase (EC 2.8.2.5, 2.8.2.35), encoded by CHST12 or CHST14 or CHST11 or CHST13. MetaNetX MNXR104173.
- chondroitin sulfate A (GalNAc4S-GlcA), B (IdoA2S-GalNAc4S), and E (GalNAc4,6diS-GlcA), precursor 1 + 2 PAPS -> chondroitin sulfate E (GalNAc4,6diS-GlcA), precursor 2 + 2 H+ + 2 PAP in the Golgi apparatus. carbohydrate sulfotransferase (EC 2.8.2.17), encoded by CHST7. MetaNetX MNXR104197.
- chondroitin sulfate E (GalNAc4,6diS-GlcA), precursor 2 + UDP-glucuronate -> chondroitin sulfate E (GalNAc4,6diS-GlcA), precursor 3 + H+ + UDP in the Golgi apparatus. glucuronosyl-N-acetylgalactosaminyl-proteoglycan 4-beta-N-acetylgalactosaminyltransferase (EC 2.4.1.175, 2.4.1.226), encoded by CHPF2 or CHPF or CHSY1 or CHSY3. MetaNetX MNXR100169.
- chondroitin sulfate E (GalNAc4,6diS-GlcA), precursor 3 + UDP-N-acetylglucosamine -> chondroitin sulfate E (GalNAc4,6diS-GlcA), precursor 4 + H+ + UDP in the Golgi apparatus. N-acetylgalactosaminyl-proteoglycan 3-beta-glucuronosyltransferase (EC 2.4.1.226), encoded by CHPF or CHSY1 or CSGALNACT1 or CSGALNACT2 or CHSY3. MetaNetX MNXR100000.
- chondroitin sulfate E (GalNAc4,6diS-GlcA), precursor 4 + PAPS -> chondroitin sulfate E (GalNAc4,6diS-GlcA), precursor 5a + H+ + PAP in the Golgi apparatus. carbohydrate sulfotransferase (chondroitin sulfate E) (EC 2.8.2.-), encoded by CHST12 or CHST14 or CHST11 or CHST13. MetaNetX MNXR104175.
- chondroitin sulfate E (GalNAc4,6diS-GlcA), precursor 5a + PAPS -> chondroitin sulfate E (GalNAc4,6diS-GlcA) proteoglycan + H+ + PAP in the Golgi apparatus. carbohydrate sulfotransferase (chondroitin sulfate E) (EC 2.8.2.17), encoded by CHST7. MetaNetX MNXR104198.
- chondroitin sulfate E (GalNAc4,6diS-GlcA), precursor 4 + PAPS -> chondroitin sulfate E (GalNAc4,6diS-GlcA), precursor 5b + H+ + PAP in the Golgi apparatus. carbohydrate sulfotransferase (chondroitin sulfate E) (EC 2.8.2.17, 2.8.2.33), encoded by CHST3 or CHST7 or CHST15. MetaNetX MNXR104199.
- chondroitin sulfate E (GalNAc4,6diS-GlcA), precursor 5b + PAPS -> chondroitin sulfate E (GalNAc4,6diS-GlcA) proteoglycan + H+ + PAP in the Golgi apparatus. chondroitin sulfate E (GalNAc4,6diS-GlcA), precursor 5b sulfation, no gene assigned. PMID 10956661. MetaNetX MNXR104177.
- chondroitin sulfate A (GalNAc4S-GlcA), B (IdoA2S-GalNAc4S), and E (GalNAc4,6diS-GlcA), precursor 1 + UDP-glucuronate -> chondroitin sulfate A (GalNAc4S-GlcA) and B (IdoA2S-GalNAc4S), precursor 2 + H+ + UDP in the Golgi apparatus. chondroitin sulfate A to chondroitin sulfate A (GalNAc4S-GlcA)... conversion (EC 2.4.1.175, 2.4.1.226), encoded by CHPF2 or CHPF or CHSY1 or CHSY3. MetaNetX MNXR100166.
- chondroitin sulfate A (GalNAc4S-GlcA) and B (IdoA2S-GalNAc4S), precursor 2 + UDP-N-acetylglucosamine -> chondroitin sulfate A (GalNAc4S-GlcA) and B (IdoA2S-GalNAc4S), precursor 3 + H+ + UDP in the Golgi apparatus. N-acetylgalactosaminyl-proteoglycan 3-beta-glucuronosyltransferase (EC 2.4.1.226), encoded by CHPF or CHSY1 or CSGALNACT1 or CSGALNACT2 or CHSY3. MetaNetX MNXR99997.
- chondroitin sulfate A (GalNAc4S-GlcA) and B (IdoA2S-GalNAc4S), precursor 3 -> chondroitin sulfate B (IdoA2S-GalNAc4S), precursor 4 in the Golgi apparatus. chondroitin sulfate A... to chondroitin sulfate B... conversion, no gene assigned. MetaNetX MNXR100164.
- chondroitin sulfate B (IdoA2S-GalNAc4S), precursor 4 + PAPS -> chondroitin sulfate B (IdoA2S-GalNAc4s), precursor 5 + H+ + PAP in the Golgi apparatus. carbohydrate sulfotransferase (chondroitin sulfate B) (EC 2.8.2.5, 2.8.2.35), encoded by CHST12 or CHST14 or CHST11 or CHST13. MetaNetX MNXR104178.
- chondroitin sulfate B (IdoA2S-GalNAc4s), precursor 5 + PAPS -> chondroitin sulfate B - dermatan sulfate (IdoA2S-GalNAc4S) proteoglycan + H+ + PAP in the Golgi apparatus. chondroitin-glucuronate 5-epimerase (chondroitin sulfate B) (EC 5.1.3.19, 2.8.2.-), encoded by DSE or UST. MetaNetX MNXR104157.
- chondroitin sulfate A (GalNAc4S-GlcA) and B (IdoA2S-GalNAc4S), precursor 3 + PAPS -> chondroitin sulfate A (GalNAc4S-GlcA) proteoglycan + H+ + PAP in the Golgi apparatus. carbohydrate sulfotransferase (EC 2.8.2.-), encoded by CHST12 or CHST14 or CHST11 or CHST13. MetaNetX MNXR104174.
- chondroitin sulfate precursor (GalNAc-GlcA-(Gal)2-Xyl-L-Ser (protein)) + 2 PAPS -> chondroitin sulfate C (GalNAc6S-GlcA) and D (GlcNAc6S-GlcA2S), precursor 1 + 2 H+ + 2 PAP in the Golgi apparatus. chondroitin 6-sulfotransferase (EC 2.8.2.17, 2.8.2.33), encoded by CHST3 or CHST7 or CHST15. MetaNetX MNXR104193.
- chondroitin sulfate C (GalNAc6S-GlcA) and D (GlcNAc6S-GlcA2S), precursor 1 + 2 PAPS -> chondroitin sulfate E (GalNAc4,6diS-GlcA), precursor 2 + 2 H+ + 2 PAP in the Golgi apparatus. chondroitin sulfate C (GalNAc6S-GlcA)... sulfation, no gene assigned. MetaNetX MNXR104176.
- chondroitin sulfate C (GalNAc6S-GlcA) and D (GlcNAc6S-GlcA2S), precursor 1 + UDP-glucuronate -> chondroitin sulfate C (GalNAc6S-GlcA), precursor 2 + H+ + UDP in the Golgi apparatus. chondroitin sulfate C (GalNAc6S-GlcA)... to chondroitin sulfate C conversion (EC 2.4.1.175, 2.4.1.226), encoded by CHPF2 or CHPF or CHSY1 or CHSY3. MetaNetX MNXR100167.
- chondroitin sulfate C (GalNAc6S-GlcA), precursor 2 + UDP-N-acetylglucosamine -> chondroitin sulfate C (GalNAc6S-GlcA), precursor 3 + H+ + UDP in the Golgi apparatus. N-acetylgalactosaminyl-proteoglycan 3-beta-glucuronosyltransferase (EC 2.4.1.226), encoded by CHPF or CHSY1 or CSGALNACT1 or CSGALNACT2 or CHSY3. MetaNetX MNXR99998.
- chondroitin sulfate C (GalNAc6S-GlcA), precursor 3 + PAPS -> chondroitin sulfate C (GalNAc6S-GlcA) proteoglycan + H+ + PAP in the Golgi apparatus. carbohydrate sulfotransferase (chondroitin sulfate C) (EC 2.8.2.17, 2.8.2.33), encoded by CHST3 or CHST7 or CHST15. MetaNetX MNXR104195.
- chondroitin sulfate C (GalNAc6S-GlcA) and D (GlcNAc6S-GlcA2S), precursor 1 + PAPS -> chondroitin sulfate D (GlcNAc6S-GlcA2S) precursor 2 + H+ + PAP in the Golgi apparatus. uronyl 2-sulfotransferase (EC 2.8.2.-), encoded by UST. MetaNetX MNXR104155.
- chondroitin sulfate D (GlcNAc6S-GlcA2S) precursor 2 + UDP-glucuronate -> chondroitin sulfate D (GlcNAc6S-GlcA2S), precursor 3 + H+ + UDP in the Golgi apparatus. chondroitin sulfate D (GlcNAc6S-GlcA2S)... to chondroitin sulfate D conversion (EC 2.4.1.175, 2.4.1.226), encoded by CHPF2 or CHPF or CHSY1 or CHSY3. MetaNetX MNXR100168.
- chondroitin sulfate D (GlcNAc6S-GlcA2S), precursor 3 + UDP-N-acetylglucosamine -> chondroitin sulfate D (GlcNAc6S-GlcA2S), precursor 4 + H+ + UDP in the Golgi apparatus. N-acetylgalactosaminyl-proteoglycan 3-beta-glucuronosyltransferase (EC 2.4.1.226), encoded by CHPF or CHSY1 or CSGALNACT1 or CSGALNACT2 or CHSY3. MetaNetX MNXR99999.
- chondroitin sulfate D (GlcNAc6S-GlcA2S), precursor 4 + PAPS -> chondroitin sulfate D (GlcNAc6S-GlcA2S), precursor 5 + H+ + PAP in the Golgi apparatus. carbohydrate sulfotransferase (chondroitin sulfate D) (EC 2.8.2.17, 2.8.2.33), encoded by CHST3 or CHST7 or CHST15. MetaNetX MNXR104196.
- chondroitin sulfate D (GlcNAc6S-GlcA2S), precursor 5 + PAPS -> chondroitin sulfate D (GlcNAc6S-GlcA2S) proteoglycan + H+ + PAP in the Golgi apparatus. uronyl 2-sulfotransferase (chondroitin sulfate D (GlcNAc6S-GlcA2S), precursor 5) (EC 2.8.2.-), encoded by UST. MetaNetX MNXR104156.
- 3-beta-D-glucuronosyl-3-beta-D-galactosyl-4-beta-D-galactosyl-O-beta-D-xylosylprotein + UDP-N-acetylglucosamine -> H+ + heparan sulfate, precursor 1 + UDP in the Golgi apparatus. glucuronosyl-galactosyl-proteoglycan 4-alpha-N-acetylglucosaminyltransferase (EC 2.4.1.223), encoded by EXTL3 or EXTL2. Rhea 16221; KEGG R05930; MetaNetX MNXR100200.
- heparan sulfate, precursor 1 + UDP-glucuronate -> H+ + heparan sulfate, precursor 2 + UDP in the Golgi apparatus. exostosin glycosyltransferase (heparan sulfate) (EC 2.4.1.224, 2.4.1.225), encoded by EXT2 and EXT1. MetaNetX MNXR100170.
- heparan sulfate, precursor 2 + UDP-N-acetylglucosamine -> H+ + heparan sulfate, precursor 3 + UDP in the Golgi apparatus. glucuronosyl-galactosyl-proteoglycan 4-alpha-N-acetylglucosaminyltransferase (EC 2.4.1.223, 2.4.1.224, 2.4.1.225), encoded by (EXT2 and EXT1) or EXTL3 or EXTL1. MetaNetX MNXR100202.
- heparan sulfate, precursor 3 + UDP-glucuronate -> H+ + heparan sulfate, precursor 4 + UDP in the Golgi apparatus. exostosin glycosyltransferase (heparan sulfate) (EC 2.4.1.224, 2.4.1.225), encoded by EXT2 and EXT1. MetaNetX MNXR100171.
- heparan sulfate, precursor 4 + UDP-N-acetylglucosamine -> H+ + heparan sulfate, precursor 5 + UDP in the Golgi apparatus. glucuronosyl-galactosyl-proteoglycan 4-alpha-N-acetylglucosaminyltransferase (EC 2.4.1.223, 2.4.1.224, 2.4.1.225), encoded by (EXT2 and EXT1) or EXTL3 or EXTL1. MetaNetX MNXR100203.
- heparan sulfate, precursor 5 + UDP-glucuronate -> H+ + heparan sulfate, precursor 6 + UDP in the Golgi apparatus. exostosin glycosyltransferase (heparan sulfate) (EC 2.4.1.224, 2.4.1.225), encoded by EXT2 and EXT1. MetaNetX MNXR100172.
- heparan sulfate, precursor 6 + UDP-N-acetylglucosamine -> H+ + heparan sulfate, precursor 7 + UDP in the Golgi apparatus. glucuronosyl-galactosyl-proteoglycan 4-alpha-N-acetylglucosaminyltransferase (EC 2.4.1.223, 2.4.1.224, 2.4.1.225), encoded by (EXT2 and EXT1) or EXTL3 or EXTL1. MetaNetX MNXR100204.
- heparan sulfate, precursor 7 + UDP-glucuronate -> H+ + heparan sulfate, precursor 8 + UDP in the Golgi apparatus. exostosin glycosyltransferase (heparan sulfate) (EC 2.4.1.224, 2.4.1.225), encoded by EXT2 and EXT1. MetaNetX MNXR100173.
- heparan sulfate, precursor 8 + UDP-N-acetylglucosamine -> H+ + heparan sulfate, precursor 9 + UDP in the Golgi apparatus. glucuronosyl-galactosyl-proteoglycan 4-alpha-N-acetylglucosaminyltransferase (EC 2.4.1.223, 2.4.1.224, 2.4.1.225), encoded by (EXT2 and EXT1) or EXTL3 or EXTL1. MetaNetX MNXR100205.
- 4 H2O + heparan sulfate, precursor 9 + 4 PAPS -> 4 acetate + 4 H+ + heparan sulfate, precursor 10 + 4 PAP in the Golgi apparatus. [heparan sulfate]-glucosamine N-sulfotransferase (heparan sulfate, precursor 9) (EC 2.8.2.8), encoded by NDST1 or NDST4 or NDST3 or NDST2. MetaNetX MNXR100194.
- heparan sulfate, precursor 10 -> heparan sulfate, precursor 11 in the Golgi apparatus. heparosan-N-sulfate-D-glucuronate glucurono-5-epimerase (EC 5.1.3.17), encoded by GLCE. Rhea 20197; KEGG R04389; MetaNetX MNXR100165.
- heparan sulfate, precursor 11 + 2 PAPS -> 2 H+ + heparan sulfate, precursor 12 + 2 PAP in the Golgi apparatus. heparan sulfate 2-O-sulfotransferase (heparan sulfate, precursor 11) (EC 2.8.2.-), encoded by HS2ST1. MetaNetX MNXR104158.
- heparan sulfate, precursor 12 + 3 PAPS -> 3 H+ + heparan sulfate, precursor 13 + 3 PAP in the Golgi apparatus. heparan sulfate 6-O-sulfotransferase (heparan sulfate, precursor 12) (EC 2.8.2.-), encoded by HS6ST1 or HS6ST2 or HS6ST3. MetaNetX MNXR104200.
- heparan sulfate, precursor 13 + PAPS -> H+ + heparan sulfate, precursor 14 + PAP in the Golgi apparatus. heparan sulfate-glucosamine 3-sulfotransferase (heparan sulfate) (EC 2.8.2.23), encoded by HS3ST1 or HS3ST4 or HS3ST5. MetaNetX MNXR104165.
- heparan sulfate, precursor 14 + PAPS -> H+ + heparan sulfate, precursor 15 + PAP in the Golgi apparatus. heparan sulfate-glucosamine 3-sulfotransferase (heparan sulfate) (EC 2.8.2.23, 2.8.2.29), encoded by HS3ST2 or HS3ST4 or HS3ST5. MetaNetX MNXR104166.
- heparan sulfate, precursor 15 + PAPS -> H+ + heparan sulfate proteoglycan + PAP in the Golgi apparatus. [heparan sulfate]-glucosamine 3-sulfotransferase 1 (heparan sulfate) (EC 2.8.2.23, 2.8.2.30), encoded by HS3ST1 or HS3ST3B1 or HS3ST3A1 or HS3ST6 or HS3ST4 or HS3ST5. MetaNetX MNXR104167.

Subsystem: Chondroitin / heparan sulfate biosynthesis